One subsystem of Path2Models BMID000000140355, a genome-scale metabolic model of Escherichia coli (strain SMS-3-5 / SECEC): 13 reactions and 21 genes.
The model assigns no subsystems; reactions are grouped by the KEGG pathway of their KEGG reaction, so a group may be only a fragment of its pathway. Arrows are two-way because the pipeline did not curate directions.

1. (S)-3-Hydroxybutanoyl-CoA hydro-lyase, EC 4.2.1.-, 4.2.1.116, 4.2.1.17, 4.2.1.55
   H2O + crotonoyl-CoA(4-) ⇌ (S)-3-hydroxybutanoyl-CoA(4-)  (intracellular)
   Genes: EcSMS35_2500 or EcSMS35_4227 or MetaCyc_GHHB_4670_MONOMER

2. (S)-3-Hydroxybutanoyl-CoA:NADP+ oxidoreductase, EC 1.1.1.157, 1.1.1.35
   H(+) + acetoacetyl-CoA(4-) + NADPH ⇌ (S)-3-hydroxybutanoyl-CoA(4-) + NADP(+)  (intracellular)
   Genes: EcSMS35_2500 or EcSMS35_4227

3. Acetyl-CoA:acetyl-CoA C-acetyltransferase, EC 2.3.1.16, 2.3.1.9
   CoA + acetoacetyl-CoA(4-) ⇌ 2 acetyl-CoA(4-)  (intracellular)
   Genes: EcSMS35_2373 or EcSMS35_2992

4. Succinyl-CoA:acetyl-CoA C-acyltransferase, EC 2.3.1.-, 2.3.1.16, 2.3.1.174
   CoA + 3-oxoadipyl-CoA(5-) ⇌ acetyl-CoA(4-) + succinyl-CoA(5-)  (intracellular)
   Genes: EcSMS35_2501 or EcSMS35_4226

5. acetaldehyde:NAD+ oxidoreductase (CoA-acetylating), EC 1.2.1.10
   H(+) + NADH(2-) + acetyl-CoA(4-) ⇌ CoA + acetaldehyde + NAD(+)  (intracellular)
   Genes: EcSMS35_0382 or EcSMS35_1901 or EcSMS35_2601 or MetaCyc_GHHB_3911_MONOMER or MetaCyc_GHHB_380_MONOMER

6. 4-hydroxy-2-oxopentanoate pyruvate-lyase (acetaldehyde-forming), EC 4.1.3.39
   pyruvate + acetaldehyde ⇌ 4-hydroxy-2-oxopentanoate  (intracellular)
   Genes: EcSMS35_0383 or MetaCyc_GHHB_381_MONOMER

7. R02601, EC 4.2.1.-, 4.2.1.80
   H2O + 2-Hydroxy-2,4-pentadienoate ⇌ 4-hydroxy-2-oxopentanoate  (intracellular)
   Genes: EcSMS35_0381 or MetaCyc_GHHB_379_MONOMER

8. benzene,NADH:oxygene 1,2-oxidoreductase, EC 1.14.12.3
   H(+) + NADH(2-) + benzene + dioxygen ⇌ cis-1,2-dihydrobenzene-1,2-diol + NAD(+)  (intracellular)
   Genes: EcSMS35_2693 or EcSMS35_2695

9. 2-Carboxy-2,5-dihydro-5-oxofuran-2-acetate lyase (decyclizing), EC 5.5.1.2
   H(+) + 3-carboxy-cis,cis-muconate(3-) ⇌ 2-(carboxylatomethyl)-5-oxo-2,5-dihydro-2-furoate(2-)  (intracellular)

10. 4-Carboxymuconolactone carboxy-lyase, EC 4.1.1.44
   H(+) + 2-(carboxylatomethyl)-5-oxo-2,5-dihydro-2-furoate(2-) ⇌ CO(2) + 5-oxo-4,5-dihydro-2-furylacetate  (intracellular)
   Genes: MetaCyc_GHHB_1435_MONOMER or MetaCyc_GHHB_2791_MONOMER

11. 4-carboxymethylbut-3-en-4-olide enol-lactonohydrolase, EC 3.1.1.24
   H2O + 5-oxo-4,5-dihydro-2-furylacetate ⇌ H(+) + 3-oxoadipate  (intracellular)

12. Protocatechuate:oxygen 3,4-oxidoreductase (decyclizing), EC 1.13.11.3
   2 H(+) + 3-carboxy-cis,cis-muconate(3-) ⇌ 3,4-dihydroxybenzoate + dioxygen  (intracellular)

13. R03966, EC 5.3.2.-, 5.3.2.6
   (3E)-2-oxohex-3-enedioate ⇌ (3E)-2-oxohex-3-enedioate  (intracellular)
   Genes: EcSMS35_1713

Subsystem: Benzoate degradation